# Cardiolipin Biosynthesis CL(13:0/14:0/17:0/18:0) (SMP0225566)

Organism: Homo sapiens
Category: Metabolite Pathway / Metabolic

## Summary
Cardiolipin (CL) is an important component of the inner mitochondrial membrane where it constitutes about 20% of the total lipid composition. It is essential for the optimal function of numerous enzymes that are involved in mitochondrial energy metabolism (Wikipedia). Cardiolipin biosynthesis occurs mainly in the mitochondria, but there also exists an alternative synthesis route for CDP-diacylglycerol that takes place in the endoplasmic reticulum. This second route may supplement this pathway. All membrane-localized enzymes are coloured dark green in the image. First, dihydroxyacetone phosphate (or glycerone phosphate) from glycolysis is used by the cytosolic enzyme glycerol-3-phosphate dehydrogenase [NAD(+)] to synthesize sn-glycerol 3-phosphate. Second, the mitochondrial outer membrane enzyme glycerol-3-phosphate acyltransferase esterifies an acyl-group to the sn-1 position of sn-glycerol 3-phosphate to form 1-acyl-sn-glycerol 3-phosphate (lysophosphatidic acid or LPA). Third, the enzyme 1-acyl-sn-glycerol-3-phosphate acyltransferase converts LPA into phosphatidic acid (PA or 1,2-diacyl-sn-glycerol 3-phosphate) by esterifying an acyl-group to the sn-2 position of the glycerol backbone. PA is then transferred to the inner mitochondrial membrane to continue cardiolipin synthesis. Fourth, magnesium-dependent phosphatidate cytidylyltransferase catalyzes the conversion of PA into CDP-diacylglycerol. Fifth, CDP-diacylglycerol--glycerol-3-phosphate 3-phosphatidyltransferase synthesizes phosphatidylglycerophosphate (PGP). Sixth, phosphatidylglycerophosphatase and protein-tyrosine phosphatase dephosphorylates PGP to form phosphatidylglycerol (PG). Last, cardiolipin synthase catalyzes the synthesis of cardiolipin by transferring a phosphatidyl group from a second CDP-diacylglycerol to PG. It requires a divalent metal cation cofactor.

## References
PMID 16678169, PMID 21173190, PMID 22409430, PMID 18238778, PMID 24549054, PMID 7772607, PMID 14702039, PMID 17974005